1951451.0 (lanl/friendlyNets): Sulfur metabolism
Organism: Atopobiaceae bacterium UBA1025
3 reactions and 1 gene.
The model file names no subsystems; reactions are grouped by the subsystem or pathway that their identifiers have in BiGG, VMH, KEGG or MetaCyc, so a group may be only a fragment of its pathway.

- 3-phosphoadenylylsulfate + trdrd -> Adenosine 3-5-bisphosphate + H+ + Sulfite + trdox in the cytosol. adenosine 3',5'-bisphosphate,sulfite:oxidized-thioredoxin oxidoreductase (3'-phosphoadenosine-5'-phosphosulfate -forming) (EC 1.8.4.8), encoded by MCR4869798.1.
- O2 + H2O + Sulfite -> H2O2 + Sulfate + H+ in the cytosol. Sulfite:oxygen oxidoreductase (EC 1.8.3.1), no gene assigned.
- 2 Cytochrome c3+ + H2S -> S + H+ + 2 Cytochrome c2+ in the cytosol. hydrogen-sulfide:flavocytochrome c oxidoreductase (EC 1.8.2.3), no gene assigned.